A KEGG organism pathway
Organism: Corynebacterium pseudotuberculosis PAT10 (Prokaryotes > Bacteria > Actinomycetota > Corynebacterium)
Genes are placed on KEGG's reference pathway by orthology. The organism may not use every step.

Reactions
trans-3-Chloro-2-propene-1-ol => trans-3-Chloroallyl aldehyde. trans-3-Chloro-2-propene-1-ol + NAD+ <=> trans-3-Chloroallyl aldehyde + NADH + H+ (R05233, EC 1.1.1.1). Catalysed by alcohol dehydrogenase, propanol-preferring: adhA (CpPAT10_1893).
cis-3-Chloro-2-propene-1-ol => cis-3-Chloroallyl aldehyde. cis-3-Chloro-2-propene-1-ol + NAD+ <=> cis-3-Chloroallyl aldehyde + NADH + H+ (R05234, EC 1.1.1.1). Catalysed by alcohol dehydrogenase, propanol-preferring: adhA.

Name of this pathway: Chloroalkane and chloroalkene degradation - Corynebacterium pseudotuberculosis PAT10
KEGG pathway cpz00625
Class: Metabolism > Xenobiotics biodegradation and metabolism
